Pathway: Pyruvate metabolism - Escherichia coli LY180
KEGG pathway ecol00620
Organism: Escherichia coli LY180 (Prokaryotes > Bacteria > Enterobacteria > Escherichia)
Projected from a reference pathway through KEGG orthologs, so not all of it need apply to this organism.
Class: Metabolism > Carbohydrate metabolism

Pyruvate oxidation, pyruvate => acetyl-CoA (module M00307, complete in this genome):
1. Pyruvate + Thiamin diphosphate => 2-(alpha-Hydroxyethyl)thiamine diphosphate. Pyruvate + Thiamin diphosphate <=> 2-(alpha-Hydroxyethyl)thiamine diphosphate + CO2 (R00014, EC 1.2.4.1). Catalysed by pyruvate dehydrogenase E1 component: aceE (LY180_00550).
2. 2-(alpha-Hydroxyethyl)thiamine diphosphate + Enzyme N6-(lipoyl)lysine <=> [Dihydrolipoyllysine-residue acetyltransferase] S-acetyldihydrolipoyllysine + Thiamin diphosphate (R03270, EC 1.2.4.1). Catalysed by pyruvate dehydrogenase E1 component: aceE.
3. [Dihydrolipoyllysine-residue acetyltransferase] S-acetyldihydrolipoyllysine <=> Acetyl-CoA + Enzyme N6-(dihydrolipoyl)lysine. Acetyl-CoA + Enzyme N6-(dihydrolipoyl)lysine <=> CoA + [Dihydrolipoyllysine-residue acetyltransferase] S-acetyldihydrolipoyllysine (R02569, EC 2.3.1.12). Catalysed by pyruvate dehydrogenase E2 component (dihydrolipoyllysine-residue acetyltransferase): aceF (LY180_00555).
  Alternative to steps 1-3: Pyruvate => Acetyl-CoA. Pyruvate + CoA + NAD+ <=> Acetyl-CoA + CO2 + NADH + H+ (R00209, EC 1.2.1.104). Catalysed by pyruvate dehydrogenase E1 component: aceE; dihydrolipoyl dehydrogenase: LY180_00560; pyruvate dehydrogenase E2 component (dihydrolipoyllysine-residue acetyltransferase): aceF. Alternatively: 2 Reduced ferredoxin + Acetyl-CoA + CO2 + 2 H+ <=> 2 Oxidized ferredoxin + Pyruvate + CoA (R01196, EC 1.2.7.1). Catalysed by pyruvate-ferredoxin/flavodoxin oxidoreductase: LY180_07185. Alternatively: Pyruvate + CoA + Oxidized flavodoxin <=> Acetyl-CoA + CO2 + Reduced flavodoxin (R10866, EC 1.2.8.1). Catalysed by pyruvate-ferredoxin/flavodoxin oxidoreductase: LY180_07185.
4. Enzyme N6-(dihydrolipoyl)lysine <=> Enzyme N6-(lipoyl)lysine. Enzyme N6-(dihydrolipoyl)lysine + NAD+ <=> Enzyme N6-(lipoyl)lysine + NADH + H+ (R07618, EC 1.8.1.4). Catalysed by dihydrolipoyl dehydrogenase: LY180_00560.

Further reactions:
  (S)-Malate <=> Pyruvate + CO2. (S)-Malate + NADP+ <=> Pyruvate + CO2 + NADPH + H+ (R00216, EC 1.1.1.40). Catalysed by malate dehydrogenase (oxaloacetate-decarboxylating)(NADP+): LY180_12620.
  Acetyl-CoA <=> Acetyl phosphate. Acetyl-CoA + Orthophosphate <=> CoA + Acetyl phosphate (R00230, EC 2.3.1.8). Catalysed by phosphotransacetylase: LY180_12595; phosphate acetyltransferase: LY180_11905.
  Oxaloacetate <=> (S)-Malate. (S)-Malate + NAD+ <=> Oxaloacetate + NADH + H+ (R00342, EC 1.1.1.37). Catalysed by malate dehydrogenase: LY180_16680.
  Phosphoenolpyruvate => Pyruvate. ATP + Pyruvate <=> ADP + Phosphoenolpyruvate (R00200, EC 2.7.1.40). Catalysed by pyruvate kinase: LY180_08735, LY180_09650.
  Acetyl phosphate => Acetate. Acetyl phosphate + H2O <=> Acetate + Orthophosphate (R00317, EC 3.6.1.7). Catalysed by acylphosphatase: LY180_05080.
  Acetyl-CoA + Formate <=> Pyruvate. Acetyl-CoA + Formate <=> CoA + Pyruvate (R00212, EC 2.3.1.54). Catalysed by formate C-acetyltransferase: LY180_04745, LY180_16085.
  Acetate <=> Acetyl adenylate. ATP + Acetate <=> Diphosphate + Acetyl adenylate (R00316, EC 6.2.1.1). Catalysed by acetyl-CoA synthetase: LY180_21370.
  Acetyl adenylate <=> Acetyl-CoA. Acetyl adenylate + CoA <=> AMP + Acetyl-CoA (R00236, EC 6.2.1.1). Catalysed by acetyl-CoA synthetase: LY180_21370.
  (S)-Malate <=> Pyruvate. (S)-Malate + NAD+ <=> Pyruvate + CO2 + NADH + H+ (R00214, EC 1.1.1.38). Catalysed by malate dehydrogenase (oxaloacetate-decarboxylating): LY180_07670.
  Pyruvate => Acetate. Pyruvate + Ubiquinone + H2O <=> Acetate + Ubiquinol + CO2 (R03145, EC 1.2.5.1). Catalysed by pyruvate dehydrogenase (quinone): LY180_04580.
  Acetyl-CoA => Malonyl-CoA. ATP + Acetyl-CoA + HCO3- <=> ADP + Orthophosphate + Malonyl-CoA (R00742, EC 6.4.1.2). Catalysed by acetyl-CoA carboxylase, biotin carboxylase subunit: LY180_16770; acetyl-CoA carboxylase carboxyl transferase subunit alpha: LY180_00895; acetyl-CoA carboxylase carboxyl transferase subunit beta: LY180_12000; acetyl-CoA carboxylase biotin carboxyl carrier protein: LY180_16765.
  Pyruvate <=> (R)-Lactate. (R)-Lactate + Quinone <=> Pyruvate + Hydroquinone (R11591, EC 1.1.5.12). Catalysed by D-lactate dehydrogenase (quinone): LY180_11155.
  (R)-Lactate <=> Pyruvate. (R)-Lactate + NAD+ <=> Pyruvate + NADH + H+ (R00704, EC 1.1.1.28). Catalysed by D-lactate dehydrogenase (quinone): LY180_11155.
  Phosphoenolpyruvate => Pyruvate. Nucleoside triphosphate + Pyruvate <=> NDP + Phosphoenolpyruvate (R02320, EC 2.7.1.40). Catalysed by pyruvate kinase: LY180_08735, LY180_09650.
  (S)-Malate <=> Fumarate. (S)-Malate <=> Fumarate + H2O (R01082, EC 4.2.1.2). Catalysed by fumarate hydratase D: LY180_08730; fumarate hydratase, class I: LY180_08405, LY180_21650; fumarate hydratase, class II: fumC (LY180_08400); fumarate hydratase E: LY180_15100.
  Fumarate => Succinate. Quinone + Succinate <=> Hydroquinone + Fumarate (R02164, EC 1.3.5.1). Catalysed by succinate dehydrogenase flavoprotein subunit: LY180_21830.
  (S)-Malate <=> Oxaloacetate. (S)-Malate + FAD <=> Oxaloacetate + FADH2 (R01257, EC 1.1.5.4). Catalysed by malate dehydrogenase (quinone): LY180_11540.
  (S)-Lactate => Pyruvate. (S)-Lactate + 2 Ferricytochrome c <=> Pyruvate + 2 Ferrocytochrome c + 2 H+ (R00196, EC 1.1.2.3). Catalysed by L-lactate dehydrogenase (cytochrome): lldD (LY180_18575).
  Ethanol <=> Acetaldehyde. Ethanol + NADP+ <=> Acetaldehyde + NADPH + H+ (R00746, EC 1.1.1.2). Catalysed by alcohol/geraniol dehydrogenase (NADP+): LY180_22410; alcohol dehydrogenase (NADP+): LY180_02025.
  Acetaldehyde <=> Acetyl-CoA. Acetaldehyde + CoA + NAD+ <=> Acetyl-CoA + NADH + H+ (R00228, EC 1.2.1.10). Catalysed by aldehyde dehydrogenase: LY180_12580; acetaldehyde dehydrogenase: LY180_02145.
  Acetaldehyde <=> Acetate. Acetaldehyde + NADP+ + H2O <=> Acetate + NADPH + H+ (R00711, EC 1.2.1.-). Catalysed by aldehyde dehydrogenase: LY180_18460.
  Ethanol <=> Acetaldehyde. Ethanol + NAD+ <=> Acetaldehyde + NADH + H+ (R00754, EC 1.1.1.1). Catalysed by S-(hydroxymethyl)glutathione dehydrogenase / alcohol dehydrogenase: LY180_02170; alcohol dehydrogenase: LY180_12570; alcohol dehydrogenase, propanol-preferring: adhP (LY180_07665), adhP (LY180_21025); alcohol dehydrogenase: LY180_18465, LY180_21030.
  (R)-S-Lactoylglutathione => (R)-Lactate. (R)-S-Lactoylglutathione + H2O <=> Glutathione + (R)-Lactate (R01736, EC 3.1.2.6). Catalysed by hydroxyacylglutathione hydrolase: LY180_01035, LY180_04865.
  Methylglyoxal => Pyruvate. Methylglyoxal + NAD+ + H2O <=> Pyruvate + NADH + H+ (R00203, EC 1.2.1.22). Catalysed by lactaldehyde dehydrogenase / glycolaldehyde dehydrogenase: LY180_07370.
  (S)-Lactaldehyde => (S)-Lactate. (S)-Lactaldehyde + NAD+ + H2O <=> (S)-Lactate + NADH + H+ (R01446, EC 1.2.1.22). Catalysed by lactaldehyde dehydrogenase / glycolaldehyde dehydrogenase: LY180_07370.
  Methylglyoxal => (R)-Lactate. (R)-Lactate <=> Methylglyoxal + H2O (R09796, EC 4.2.1.130). Catalysed by D-lactate dehydratase / protein deglycase: LY180_10185.
  (R)-S-Lactoylglutathione <=> Methylglyoxal. (R)-S-Lactoylglutathione <=> Glutathione + Methylglyoxal (R02530, EC 4.4.1.5). Catalysed by lactoylglutathione lyase: LY180_08610.

Other genes on the map:
  LY180_18250: bifunctional glyoxylate/hydroxypyruvate reductase
  [EC:4.2.1.2]
  LY180_21820: fumarate reductase subunit

Modules complete in this genome:
  CAM (Crassulacean acid metabolism), dark (M00168)
  Pyruvate oxidation, pyruvate => acetyl-CoA (M00307)
